Alternate Carbon and Nitrogen source, Amines and Polyamines Metabolism in an organism or community that the file does not name
Subsystem of SRR9220585.asm1 (Gibbons-Lab/2021_microbiome_course_data), a genome-scale metabolic model of an organism or community that the file does not name. It holds 21 reactions and 14 genes.
The model file names no subsystems; reactions are grouped by the subsystem or pathway that their identifiers have in BiGG, VMH, KEGG or MetaCyc, so a group may be only a fragment of its pathway.

reaction | equation | compartment | EC | gene rule | PMID
BETALDHy: Betaine-aldehyde dehydrogenase | Betaine aldehyde + H2O + Nicotinamide adenine dinucleotide phosphate -> Glycine betaine + 2 H+ + Nicotinamide adenine dinucleotide phosphate - reduced | cytosol | 1.2.1.8 | k141_456_31 | -
GBDM: Glycine betaine demethylase | Glycine betaine + H2O + O2 -> N,N-Dimethylglycine + Formaldehyde + Hydrogen peroxide | cytosol | - | k141_1792_73 | -
DMGDH2: Dimethylglycine dehydrogenase | N,N-Dimethylglycine + H2O + Nicotinamide adenine dinucleotide <-> Formaldehyde + H+ + Nicotinamide adenine dinucleotide - reduced + Sarcosine | cytosol | - | k141_10_190 and k141_1313_121 | -
SARCOX2: Sarcosine oxidase  tetrahydrofolate dependent | O2 + Sarcosine + 5,6,7,8-Tetrahydrofolate -> Glycine + Hydrogen peroxide + 5,10-Methylenetetrahydrofolate | cytosol | - | k141_2096_26 | -
CHOLSH: CHOLINE-SULFATASE-RXN | Choline sulfate + H2O -> Choline + H+ + Sulfate | cytosol | 3.1.6.6 | k141_787_8 | -
CREAT: Creatinase | Creatine cytosol + H2O -> Sarcosine + Urea | cytosol | - | k141_1726_80 | -
CRNDH: Carnitine 3 dehydrogenase | L-Carnitine + Nicotinamide adenine dinucleotide -> 3 dehydrocarnitine + H+ + Nicotinamide adenine dinucleotide - reduced | cytosol | - | - | -
OCOAT4: 3 oxoacid CoA transferase  Succinyl CoA dehydrocarnitine | 3 dehydrocarnitine + Succinyl-CoA -> 3 dehydrocarnitine coenzyme A + Succinate | cytosol | - | k141_1677_28 and k141_1677_29 | -
GLYBACT1r: Glycine betaine CoA C acetyltransferase | Coenzyme A + 3 dehydrocarnitine coenzyme A <-> Acetyl-CoA + Glycine betaine coenzyme A | cytosol | - | k141_1726_158 | -
GLYBCOAT: Glycine betaine CoA thioesterase | Glycine betaine coenzyme A + H2O -> Coenzyme A + Glycine betaine + H+ | cytosol | - | - | -
GG15DAPAH: Gamma glutamyl delta amino valeric acid hydrolase | Gamma glutamyl gamma delta Aminovalerate acid + H2O -> 5-Aminopentanoate + L-Glutamate | cytosol | - | k141_91_97 | -
GG15DAPS: Gamma glutamyl cadaverine synthase | 1,5-Diaminopentane + ATP + L-Glutamate -> ADP + Gamma glutamyl cadaverine synthase + H+ + Phosphate | cytosol | - | k141_91_98 | -
GG15DAPO: Gamma glutamyl cadaverine oxidase | Gamma glutamyl cadaverine synthase + H2O + O2 -> Gamma glutamyl delta Aminopentanal + Hydrogen peroxide + Ammonium | cytosol | - | k141_91_94 | -
GG15DAPDxr: Gamma glutamyl delta aminovalerate dehydrogenase | Gamma glutamyl delta Aminopentanal + H2O + Nicotinamide adenine dinucleotide <-> Gamma glutamyl gamma delta Aminovalerate acid + 2 H+ + Nicotinamide adenine dinucleotide - reduced | cytosol | - | k141_91_95 | -
GGDAPS: Gamma glutamyl diaminopropane synthase | 1 3 Diaminopropane + ATP + L-Glutamate -> ADP + Gamma glutamyl diaminopropane + H+ + Phosphate | cytosol | - | k141_91_98 | -
GGDAPO: Gamma glutamyl diaminopropane oxidase | Gamma glutamyl diaminopropane + H2O + O2 -> Gamma glutamyl beta Aminopropion aldehyde + Hydrogen peroxide + Ammonium | cytosol | - | k141_91_94 | -
GGDAPDxr: Gamma glutamyl beta aminopropionate dehydrogenase | Gamma glutamyl beta Aminopropion aldehyde + H2O + Nicotinamide adenine dinucleotide <-> Gamma glutamyl gamma beta Aminopropionate + 2 H+ + Nicotinamide adenine dinucleotide - reduced | cytosol | - | k141_91_95 | -
GGDAPAH: Gamma glutamyl beta aminopropionic acid hydrolase | Gamma glutamyl gamma beta Aminopropionate + H2O -> Beta-Alanine + L-Glutamate | cytosol | - | k141_91_97 | -
GGSPMDS: Gamma glutamyl spermidine synthase | ATP + L-Glutamate + Spermidine -> ADP + Gamma glutamyl spermidine + H+ + Phosphate | cytosol | - | k141_91_98 | -
GGSPMDO: Gamma glutamyl spermidine oxidase | Gamma glutamyl spermidine + H2O + O2 -> 1 3 Diaminopropane + Gamma-glutamyl-gamma-butyraldehyde + Hydrogen peroxide | cytosol | - | k141_91_94 | -
GGGABADxr: Gamma glutamyl gamma aminobutyric acid dehydrogenase | Gamma-glutamyl-gamma-butyraldehyde + H2O + Nicotinamide adenine dinucleotide <-> Gamma-glutamyl-gamma aminobutyric acid + 2 H+ + Nicotinamide adenine dinucleotide - reduced | cytosol | - | k141_91_95 | -